Cardiolipin Biosynthesis CL(14:0/16:0/20:4(5Z,8Z,11Z,14Z)/20:5(5Z,8Z,11Z,14Z,17Z)) (SMP0199894, PW201587)

Organism: Homo sapiens
Category: Metabolite Pathway / Metabolic

Summary:
Cardiolipin (CL) is an important component of the inner mitochondrial membrane where it constitutes about 20% of the total lipid composition. It is essential for the optimal function of numerous enzymes that are involved in mitochondrial energy metabolism (Wikipedia). Cardiolipin biosynthesis occurs mainly in the mitochondria, but there also exists an alternative synthesis route for CDP-diacylglycerol that takes place in the endoplasmic reticulum. This second route may supplement this pathway. All membrane-localized enzymes are coloured dark green in the image. First, dihydroxyacetone phosphate (or glycerone phosphate) from glycolysis is used by the cytosolic enzyme glycerol-3-phosphate dehydrogenase [NAD(+)] to synthesize sn-glycerol 3-phosphate. Second, the mitochondrial outer membrane enzyme glycerol-3-phosphate acyltransferase esterifies an acyl-group to the sn-1 position of sn-glycerol 3-phosphate to form 1-acyl-sn-glycerol 3-phosphate (lysophosphatidic acid or LPA). Third, the enzyme 1-acyl-sn-glycerol-3-phosphate acyltransferase converts LPA into phosphatidic acid (PA or 1,2-diacyl-sn-glycerol 3-phosphate) by esterifying an acyl-group to the sn-2 position of the glycerol backbone. PA is then transferred to the inner mitochondrial membrane to continue cardiolipin synthesis. Fourth, magnesium-dependent phosphatidate cytidylyltransferase catalyzes the conversion of PA into CDP-diacylglycerol. Fifth, CDP-diacylglycerol--glycerol-3-phosphate 3-phosphatidyltransferase synthesizes phosphatidylglycerophosphate (PGP). Sixth, phosphatidylglycerophosphatase and protein-tyrosine phosphatase dephosphorylates PGP to form phosphatidylglycerol (PG). Last, cardiolipin synthase catalyzes the synthesis of cardiolipin by transferring a phosphatidyl group from a second CDP-diacylglycerol to PG. It requires a divalent metal cation cofactor.

Reactions among these elements:
1. Dihydroxyacetone phosphate + NADH => Glycerol 3-phosphate + NAD; enzyme: Glycerol-3-phosphate dehydrogenase [NAD(+)], cytoplasmic (GPD1)
2. CDP-DG(14:0/16:0) + Glycerol 3-phosphate => PGP(14:0/16:0) + Cytidine monophosphate; enzyme: CDP-diacylglycerol--glycerol-3-phosphate 3-phosphatidyltransferase, mitochondrial
3. Tetradecanoyl-CoA  + Glycerol 3-phosphate => Coenzyme A + LysoPA(14:0/0:0); enzyme: Glycerol-3-phosphate acyltransferase (GPAM), glycerol-3-phosphate acyltransferase

Proteins:
Glycerol-3-phosphate dehydrogenase [NAD(+)], cytoplasmic (GPD1, P21695); 1-Acyl-sn-glycerol-3-phosphate acyltransferase epsilon (AGPAT5, Q9NUQ2); Phosphatidate cytidylyltransferase 2 (CDS2, O95674); CDP-diacylglycerol--glycerol-3-phosphate 3-phosphatidyltransferase, mitochondrial (PGS1, Q32NB8); Phosphatidylglycerophosphatase and protein-tyrosine phosphatase 1 (PTPMT1, Q8WUK0); Cardiolipin synthase (CRLS1, Q9UJA2); Glycerol-3-phosphate acyltransferase

Genes in the diagram:
GPAM

Metabolites:
CDP-DG(14:0/16:0); CDP-DG(20:4(5Z,8Z,11Z,14Z)/20:5(5Z,8Z,11Z,14Z,17Z)); CL(14:0/16:0/20:4(5Z,8Z,11Z,14Z)/20:5(5Z,8Z,11Z,14Z,17Z)); Coenzyme A; Cytidine monophosphate; Cytidine triphosphate; Dihydroxyacetone phosphate; Glycerol 3-phosphate; Hydrogen Ion; LysoPA(14:0/0:0); NAD; NADH; PA(14:0/16:0); PG(16:0/16:0); PGP(14:0/16:0); Phosphate; Pyrophosphate; Tetradecanoyl-CoA ; Water

References:
PMID 16678169, PMID 21173190, PMID 22409430, PMID 16460752, PMID 24549054, PMID 7772607, PMID 14702039, PMID 17974005